AGORA2 Porphyromonas asaccharolytica DSM 20707: Glycine, serine, alanine, and threonine metabolism
Organism: Porphyromonas asaccharolytica DSM 20707
12 reactions and 15 genes.
Reactions are grouped by the subsystem they have in other AGORA2 strains.

- L-Aspartate 4-semialdehyde + NADP+ + phosphate ⇌ 4-Phospho-L-aspartate + H+ + NADPH in the cytoplasm. aspartate-semialdehyde dehydrogenase (EC 1.2.1.11), encoded by 879243.3.1190_2.peg.
- L-aspartate + ATP ⇌ 4-Phospho-L-aspartate + ADP in the cytoplasm. aspartate kinase (EC 2.7.2.4), encoded by 879243.3.957.peg.
- 3-Phospho-D-glycerate + NAD+ ⇌ 3-phosphonatooxypyruvate(3-) + H+ + NADH in the cytoplasm. 3-Phospho-D-glycerateNAD+ 2-oxidoreductase (EC 1.1.1.95), encoded by 879243.3.1262.peg or 879243.3.770.peg.
- 3-phosphonatooxypyruvate(3-) + L-glutamate → 2-Oxoglutarate + O-Phospho-L-serine in the cytoplasm. Phosphoserine Transaminase (EC 2.6.1.52), encoded by 879243.3.1261_2.peg.
- H2O + O-Phospho-L-serine → phosphate + L-serine in the cytoplasm. Phosphoserine Phosphatase (L-Serine) (EC 3.1.3.3), encoded by 879243.3.1448_4.peg or 879243.3.928_4.peg.
- L-serine + 5,6,7,8-Tetrahydrofolate ⇌ Glycine + H2O + 5,10-Methylenetetrahydrofolate in the cytoplasm. Glycine Hydroxymethyltransferase, Reversible (EC 2.1.2.1), encoded by 879243.3.1649.peg.
- Glycine + H+ + Lipoylprotein → S-Aminomethyldihydrolipoylprotein + CO2 in the cytoplasm. glycine-cleavage complex (EC 1.4.4.2), encoded by g.3543.peg.1246.
- S-Aminomethyldihydrolipoylprotein + 5,6,7,8-Tetrahydrofolate → Dihydrolipolprotein + 5,10-Methylenetetrahydrofolate + Ammonium in the cytoplasm. glycine cleavage complex (EC 2.1.2.10), encoded by (g.3543.peg.622 and g.3543.peg.994) or g.3543.peg.545.
- Dihydrolipolprotein + NAD+ → H+ + Lipoylprotein + NADH in the cytoplasm. glycine-cleavage complex (EC 1.8.1.4), encoded by g.3543.peg.807 or (g.3543.peg.994 and g.3543.peg.1246) or (unknown gene and g.3543.peg.994 and unknown gene).
- Acetyl-CoA + Glycine ⇌ L-2-amino-3-oxobutanoic acid + CoA in the cytoplasm. glycine C-acetyltransferase (EC 2.3.1.29), encoded by 879243.3.1646_4.peg.
- NAD+ + L-threonine → L-2-amino-3-oxobutanoic acid + H+ + NADH in the cytoplasm. L-threonine dehydrogenase (EC 1.1.1.103), encoded by 879243.3.1150.peg.
- L-threonine → 2-Oxobutanoate + Ammonium in the cytoplasm. L-Threonine Deaminase (EC 4.3.1.19), no gene assigned.

Genes: 879243.3.1190_2.peg, 879243.3.957.peg, g.3543.peg.1246, g.3543.peg.622, g.3543.peg.994, g.3543.peg.545, g.3543.peg.807, 879243.3.1649.peg, 879243.3.1646_4.peg, 879243.3.1262.peg, 879243.3.770.peg, 879243.3.1261_2.peg, 879243.3.1448_4.peg, 879243.3.928_4.peg, 879243.3.1150.peg